# alpha-Linolenic acid metabolism - Aeromonas hydrophila ML09-119
KEGG pathway ahy00592
Organism: Aeromonas hydrophila ML09-119 (Prokaryotes > Bacteria > other Gammaproteobacteria > Aeromonas)
Derived from the reference map by orthology, which does not show that the pathway is active here.
Class: Metabolism > Lipid metabolism

[Reactions]
3-Oxo-OPC8-CoA => OPC6-CoA. OPC6-CoA + Acetyl-CoA <=> CoA + 3-Oxo-OPC8-CoA (R07891, EC 2.3.1.16). Catalysed by acetyl-CoA acyltransferase: fadA (AHML_00735), fadI (AHML_12265).
3-Oxo-OPC6-CoA => OPC4-CoA. OPC4-CoA + Acetyl-CoA <=> CoA + 3-Oxo-OPC6-CoA (R07895, EC 2.3.1.16). Catalysed by acetyl-CoA acyltransferase: fadA, fadI.
3-Oxo-OPC4-CoA => (+)-7-Isojasmonic acid CoA. (+)-7-Isojasmonic acid CoA + Acetyl-CoA <=> CoA + 3-Oxo-OPC4-CoA (R07899, EC 2.3.1.16). Catalysed by acetyl-CoA acyltransferase: fadA, fadI.
